A KEGG organism pathway
Organism: Pasteurella multocida 36950 (Prokaryotes > Bacteria > other Gammaproteobacteria > Pasteurella)
Genes are placed on KEGG's reference pathway by orthology. The organism may not use every step.

[Genes]
Pmu_02610: 16S ribosomal RNA [K01977]
Pmu_05290: 16S ribosomal RNA [K01977]
Pmu_10090: 16S ribosomal RNA [K01977]
Pmu_17540: 16S ribosomal RNA [K01977]
Pmu_18210: 16S ribosomal RNA [K01977]
Pmu_20440: 16S ribosomal RNA [K01977]
Pmu_02640: 23S ribosomal RNA [K01980]
Pmu_05320: 23S ribosomal RNA [K01980]
Pmu_10070: 23S ribosomal RNA [K01980]
Pmu_17570: 23S ribosomal RNA [K01980]
Pmu_18230: 23S ribosomal RNA [K01980]
Pmu_20460: 23S ribosomal RNA [K01980]
Pmu_02650: 5S ribosomal RNA [K01985]
Pmu_05330: 5S ribosomal RNA [K01985]
Pmu_10060: 5S ribosomal RNA [K01985]
Pmu_17580: 5S ribosomal RNA [K01985]
Pmu_18240: 5S ribosomal RNA [K01985]
Pmu_20470: 5S ribosomal RNA [K01985]
Pmu_20480: 5S ribosomal RNA [K01985]
rpsA (Pmu_08820): 30S ribosomal protein S1 [K02945]
rpsB (Pmu_13610): 30S ribosomal protein S2 [K02967]
rpsC (Pmu_16590): 30S ribosomal protein S3 [K02982]
rpsD (Pmu_16420): 30S ribosomal protein S4 [K02986]
rpsE (Pmu_16480): 30S ribosomal protein S5 [K02988]
rpsF (Pmu_22100): 30S ribosomal protein S6 [K02990]
rpsG (Pmu_20210): 30S ribosomal protein S7 [K02992]
rpsH (Pmu_16510): 30S ribosomal protein S8 [K02994]
rpsI (Pmu_05830): 30S ribosomal protein S9 [K02996]
rpsJ (Pmu_16660): 30S ribosomal protein S10 [K02946]
rpsK (Pmu_16430): 30S ribosomal protein S11 [K02948]
rpsL (Pmu_20200): 30S ribosomal protein S12 [K02950]
rpsM (Pmu_16440): 30S ribosomal protein S13 [K02952]
rpsN (Pmu_16520): 30S ribosomal protein S14 [K02954]
rpsO (Pmu_03670): 30S ribosomal protein S15 [K02956]
rpsP (Pmu_19550): 30S ribosomal protein S16 [K02959]
rpsQ (Pmu_16560): 30S ribosomal protein S17 [K02961]
rpsR (Pmu_22120): 30S ribosomal protein S18 [K02963]
rpsS (Pmu_16610): 30S ribosomal protein S19 [K02965]
rpsT (Pmu_21200): 30S ribosomal protein S20 [K02968]
rpsU (Pmu_21450): 30S ribosomal protein S21 [K02970]
rplA (Pmu_20270): 50S ribosomal protein L1 [K02863]
rplB (Pmu_16620): 50S ribosomal protein L2 [K02886]
rplC (Pmu_16650): 50S ribosomal protein L3 [K02906]
rplD (Pmu_16640): 50S ribosomal protein L4 [K02926]
rplE (Pmu_16530): 50S ribosomal protein L5 [K02931]
rplF (Pmu_16500): 50S ribosomal protein L6 [K02933]
rplI (Pmu_22130): 50S ribosomal protein L9 [K02939]
rplJ (Pmu_20300): 50S ribosomal protein L10 [K02864]
rplK (Pmu_20260): 50S ribosomal protein L11 [K02867]
rplL (Pmu_20310): 50S ribosomal protein L7/L12 [K02935]
rplM (Pmu_05820): 50S ribosomal protein L13 [K02871]
rplN (Pmu_16550): 50S ribosomal protein L14 [K02874]
rplO (Pmu_16470): 50S ribosomal protein L15 [K02876]
rplP (Pmu_16580): 50S ribosomal protein L16 [K02878]
rplQ (Pmu_16400): 50S ribosomal protein L17 [K02879]
rplR (Pmu_16490): 50S ribosomal protein L18 [K02881]
rplS (Pmu_19580): 50S ribosomal protein L19 [K02884]
rplT (Pmu_06700): 50S ribosomal protein L20 [K02887]
rplU (Pmu_04110): 50S ribosomal protein L21 [K02888]
rplV (Pmu_16600): 50S ribosomal protein L22 [K02890]
rplW (Pmu_16630): 50S ribosomal protein L23 [K02892]
rplX (Pmu_16540): 50S ribosomal protein L24 [K02895]
rplY (Pmu_07060): 50S ribosomal protein L25 [K02897]
rpmA (Pmu_04120): 50S ribosomal protein L27 [K02899]
rpmB (Pmu_00110): 50S ribosomal protein L28 [K02902]
rpmC (Pmu_16570): 50S ribosomal protein L29 [K02904]
rpmE1 (Pmu_00160): 50S ribosomal protein L31 [K02909]
rpmE2 (Pmu_10890): 50S ribosomal protein L31 type [K02909]
rpmF (Pmu_14210): 50S ribosomal protein L32 [K02911]
rpmG (Pmu_00120): 50S ribosomal protein L33 [K02913]
rpmH (Pmu_22280): 50S ribosomal protein L34 [K02914]
rpmL (Pmu_06690): 50S ribosomal protein L35 [K02916]
Pmu_10900: hypothetical protein [K02919]
rpmJ (Pmu_16450): 50S ribosomal protein L36 [K02919]

Name of this pathway: Ribosome - Pasteurella multocida 36950
KEGG pathway pmp03010
Class: Genetic Information Processing > Translation
